# Cardiolipin Biosynthesis CL(a-13:0/15:0/17:0/i-24:0) (SMP0311175)

Organism: Mus musculus
Category: Metabolite Pathway / Metabolic

## Description
Cardiolipin (CL) is an important component of the inner mitochondrial membrane where it constitutes about 20% of the total lipid composition. It is essential for the optimal function of numerous enzymes that are involved in mitochondrial energy metabolism (Wikipedia). Cardiolipin biosynthesis occurs mainly in the mitochondria, but there also exists an alternative synthesis route for CDP-diacylglycerol that takes place in the endoplasmic reticulum. This second route may supplement this pathway. All membrane-localized enzymes are coloured dark green in the image. First, dihydroxyacetone phosphate (or glycerone phosphate) from glycolysis is used by the cytosolic enzyme glycerol-3-phosphate dehydrogenase [NAD(+)] to synthesize sn-glycerol 3-phosphate. Second, the mitochondrial outer membrane enzyme glycerol-3-phosphate acyltransferase esterifies an acyl-group to the sn-1 position of sn-glycerol 3-phosphate to form 1-acyl-sn-glycerol 3-phosphate (lysophosphatidic acid or LPA). Third, the enzyme 1-acyl-sn-glycerol-3-phosphate acyltransferase converts LPA into phosphatidic acid (PA or 1,2-diacyl-sn-glycerol 3-phosphate) by esterifying an acyl-group to the sn-2 position of the glycerol backbone. PA is then transferred to the inner mitochondrial membrane to continue cardiolipin synthesis. Fourth, magnesium-dependent phosphatidate cytidylyltransferase catalyzes the conversion of PA into CDP-diacylglycerol. Fifth, CDP-diacylglycerol--glycerol-3-phosphate 3-phosphatidyltransferase synthesizes phosphatidylglycerophosphate (PGP). Sixth, phosphatidylglycerophosphatase and protein-tyrosine phosphatase dephosphorylates PGP to form phosphatidylglycerol (PG). Last, cardiolipin synthase catalyzes the synthesis of cardiolipin by transferring a phosphatidyl group from a second CDP-diacylglycerol to PG. It requires a divalent metal cation cofactor.

## References
PMID 3027100, PMID 3755721, PMID 3015943, PMID 1721057, PMID 16682971, PMID 16141072